One subsystem of SRR9275399.asm1 (Gibbons-Lab/2021_microbiome_course_data), a genome-scale metabolic model of an organism or community that the file does not name: 16 reactions and 12 genes.
The model file names no subsystems; reactions are grouped by the subsystem or pathway that their identifiers have in BiGG, VMH, KEGG or MetaCyc, so a group may be only a fragment of its pathway.

1. Acetyl-CoA C-acetyltransferase, EC 2.3.1.9
   2 Acetyl-CoA <=> Acetoacetyl-CoA + Coenzyme A  (cytosol)

2. Acetyl-CoA carboxylase, EC 6.4.1.2
   Acetyl-CoA + ATP + Bicarbonate => ADP + H+ + Malonyl CoA + Phosphate  (cytosol)
   Genes: k79_210_107 or k79_210_109 or k79_273_34 or k79_63_36 or (k79_210_109 and k79_273_34) or (k79_229_15 and k79_273_34) or (k79_273_34 and k79_273_36) or (k79_273_35 and k79_273_36)

3. Malonyl-CoA-ACP transacylase, EC 2.3.1.-, 2.3.1.0, 2.3.1.39, 2.3.1.85, 2.3.1.86
   Acyl carrier protein + Malonyl CoA <=> Coenzyme A + Malonyl-[acyl-carrier protein]  (cytosol)
   Genes: k79_86_52 or (k79_255_23 and k79_86_52)

4. Acyl-CoA dehydrogenase (hexanoyl-CoA), EC 1.3.99.3
   Flavin adenine dinucleotide oxidized + Hexanoyl-CoA (n-C6:0CoA) <=> Flavin adenine dinucleotide reduced + Trans-Hex-2-enoyl-CoA  (cytosol)
   Genes: k79_229_58

5. Acyl-CoA dehydrogenase (octanoyl-CoA), EC 1.3.3.6, 1.3.8.7, 1.3.8.8, 1.3.99.-, 1.3.99.3
   Flavin adenine dinucleotide oxidized + Octanoyl-CoA (n-C8:0CoA) <=> Flavin adenine dinucleotide reduced + Trans-Oct-2-enoyl-CoA  (cytosol)
   Genes: k79_229_58

6. Acyl-CoA dehydrogenase (decanoyl-CoA), EC 1.3.99.3
   Decanoyl-CoA (n-C10:0CoA) + Flavin adenine dinucleotide oxidized <=> Trans-Dec-2-enoyl-CoA + Flavin adenine dinucleotide reduced  (cytosol)
   Genes: k79_229_58

7. Acyl-CoA dehydrogenase (dodecanoyl-CoA), EC 1.3.3.6, 1.3.8.7, 1.3.8.8, 1.3.99.-, 1.3.99.3
   Dodecanoyl-CoA (n-C12:0CoA) + Flavin adenine dinucleotide oxidized <=> Trans-Dodec-2-enoyl-CoA + Flavin adenine dinucleotide reduced  (cytosol)
   Genes: k79_229_58

8. Acyl-CoA dehydrogenase (tetradecanoyl-CoA), EC 1.3.3.6, 1.3.8.7, 1.3.8.8, 1.3.8.9, 1.3.99.-, 1.3.99.3
   Flavin adenine dinucleotide oxidized + Tetradecanoyl-CoA (n-C14:0CoA) <=> Flavin adenine dinucleotide reduced + Trans-Tetradec-2-enoyl-CoA  (cytosol)
   Genes: k79_229_58

9. 3-cis-2-trans-enoyl-CoA isomerase, EC 5.3.3.8
   Tetradecenoyl-CoA (n-C14:1CoA) <=> Trans-Tetradec-2-enoyl-CoA  (cytosol)

10. Acyl-CoA dehydrogenase (hexadecanoyl-CoA), EC 1.3.3.6, 1.3.8.7, 1.3.8.8, 1.3.8.9, 1.3.99.-, 1.3.99.3
   Flavin adenine dinucleotide oxidized + Palmitoyl-CoA (n-C16:0CoA) <=> Flavin adenine dinucleotide reduced + Trans-Hexadec-2-enoyl-CoA  (cytosol)
   Genes: k79_229_58

11. Acyl-CoA dehydrogenase (octadecanoyl-CoA)
   Flavin adenine dinucleotide oxidized + Stearoyl-CoA (n-C18:0CoA) <=> Flavin adenine dinucleotide reduced + Trans-Octadec-2-enoyl-CoA  (cytosol)
   Genes: k79_229_58

12. Acetyl-CoA C-acyltransferase (3-oxovaleryl-CoA)
   Acetyl-CoA + Propanoyl-CoA <=> 3-Ocopentanoyl-CoA + Coenzyme A  (cytosol)

13. 3-hydroxyacyl-CoA dehydrogenase (3-hydroxyacyl-CoA dehydrogenase (3-oxovaleryl-CoA))
   3-Ocopentanoyl-CoA + H+ + Nicotinamide adenine dinucleotide - reduced <=> 3-Hydroxypentoyl-CoA + Nicotinamide adenine dinucleotide  (cytosol)

14. Acetyl-CoA C-acyltransferase (butanoyl-CoA) (r), EC 2.3.1.16, 2.3.1.9
   Acetyl-CoA + Butanoyl-CoA <=> 3-Oxohexanoyl-CoA + Coenzyme A  (cytosol)

15. Acyl-CoA dehydrogenase (butanoyl-CoA), EC 1.3.3.6, 1.3.8.1, 1.3.8.7, 1.3.99.-, 1.3.99.3
   Butanoyl-CoA + Flavin adenine dinucleotide oxidized => Crotonoyl-CoA + Flavin adenine dinucleotide reduced  (cytosol)
   Genes: k79_229_58

16. Acyl-CoA dehydrogenase (butanoyl-CoA)
   Crotonoyl-CoA + Flavin adenine dinucleotide reduced => Butanoyl-CoA + Flavin adenine dinucleotide oxidized  (cytosol)
   Genes: k79_229_55 or k79_229_56 or k79_229_58

Subsystem: Membrane Lipid Metabolism